Path2Models BMID000000141816: Pentose phosphate pathway
Organism: Streptococcus suis (strain P1/7)
25 reactions and 40 genes.
The model assigns no subsystems; reactions are grouped by the KEGG pathway of their KEGG reaction, so a group may be only a fragment of its pathway. Arrows are two-way because the pipeline did not curate directions.

1. D-fructose-1,6-bisphosphate D-glyceraldehyde-3-phosphate-lyase (glycerone-phosphate-forming), EC 4.1.2.13
   D-fructofuranose 1,6-bisphosphate(4-) ⇌ D-glyceraldehyde 3-phosphate + glycerone phosphate  (intracellular)
   Genes: SSU0312 or MetaCyc_GJDS_348_MONOMER

2. 2-dehydro-3-deoxy-D-gluconate-6-phosphate D-glyceraldehyde-3-phosphate-lyase, EC 4.1.2.-, 4.1.2.14
   pyruvate + D-glyceraldehyde 3-phosphate ⇌ 2-dehydro-3-deoxy-6-phosphonato-D-gluconate(3-)  (intracellular)
   Genes: SSU1004 or SSU1061

3. ATP:2-dehydro-3-deoxy-D-gluconate 6-phosphotransferase, EC 2.7.1.45
   H(+) + 2-dehydro-3-deoxy-6-phosphonato-D-gluconate(3-) + ADP ⇌ ATP + 2-dehydro-3-deoxy-D-gluconate  (intracellular)
   Genes: SSU1007 or SSU1062 or MetaCyc_GJDS_1053_MONOMER

4. 2-deoxy-D-ribose-5-phosphate acetaldehyde-lyase (D-glyceraldehyde-3-phosphate-forming), EC 4.1.2.4
   D-glyceraldehyde 3-phosphate + acetaldehyde ⇌ 2-deoxy-D-ribofuranose 5-phosphate(2-)  (intracellular)
   Genes: SSU0936 or MetaCyc_GJDS_985_MONOMER

5. 2-deoxy-D-ribose 1-phosphate 1,5-phosphomutase, EC 5.4.2.7
   2-deoxy-alpha-D-ribose 1-phosphate(2-) ⇌ 2-deoxy-D-ribofuranose 5-phosphate(2-)  (intracellular)
   Genes: SSU1269 or MetaCyc_GJDS_1318_MONOMER

6. Sedoheptulose-7-phosphate:D-glyceraldehyde-3-phosphate glycolaldehyde transferase, EC 2.2.1.1
   sedoheptulose 7-phosphate(2-) + D-glyceraldehyde 3-phosphate ⇌ D-xylulose 5-phosphate(2-) + D-ribose 5-phosphate  (intracellular)
   Genes: SSU0181 or SSU0182 or SSU1839 or MetaCyc_GJDS_213_MONOMER or MetaCyc_GJDS_214_MONOMER or MetaCyc_GJDS_1891_MONOMER

7. ATP:D-ribose-5-phosphate diphosphotransferase, EC 2.7.6.1
   H(+) + AMP + 5-phosphoribosyl diphosphate ⇌ ATP + D-ribose 5-phosphate  (intracellular)
   Genes: SSU0021 or SSU0918 or MetaCyc_GJDS_40_MONOMER or MetaCyc_GJDS_968_MONOMER

8. D-Ribose 1,5-phosphomutase, EC 5.4.2.2, 5.4.2.7
   alpha-D-ribose 1-phosphate(2-) ⇌ D-ribose 5-phosphate  (intracellular)
   Genes: SSU1269 or SSU0644 or MetaCyc_GJDS_1318_MONOMER

9. D-ribose-5-phosphate aldose-ketose-isomerase, EC 5.3.1.20, 5.3.1.6
   D-ribulose 5-phosphate(2-) ⇌ D-ribose 5-phosphate  (intracellular)
   Genes: SSU1270 or MetaCyc_GJDS_1319_MONOMER

10. D-Ribulose-5-phosphate 3-epimerase, EC 5.1.3.1
   D-xylulose 5-phosphate(2-) ⇌ D-ribulose 5-phosphate(2-)  (intracellular)
   Genes: SSU1785 or MetaCyc_GJDS_1835_MONOMER

11. 6-phospho-D-gluconate:NADP+ 2-oxidoreductase (decarboxylating), EC 1.1.1.-, 1.1.1.44
   CO(2) + D-ribulose 5-phosphate(2-) + NADPH ⇌ 6-phosphonatooxy-D-gluconate + NADP(+)  (intracellular)
   Genes: SSU1541 or MetaCyc_GJDS_1590_MONOMER

12. 6-Phospho-D-glucono-1,5-lactone lactonohydrolase, EC 3.1.1.31
   H2O + 6-O-phosphono-D-glucono-1,5-lactone ⇌ H(+) + 6-phosphonatooxy-D-gluconate  (intracellular)
   Genes: SSU1315 or MetaCyc_GJDS_1071_MONOMER

13. ATP:D-Gluconate 6-phosphotransferase, EC 2.7.1.12
   H(+) + 6-phosphonatooxy-D-gluconate + ADP ⇌ ATP + D-gluconate  (intracellular)
   Genes: MetaCyc_GJDS_723_MONOMER

14. D-Glucono-1,5-lactone lactonohydrolase, EC 3.1.1.17
   H2O + D-glucono-1,5-lactone ⇌ H(+) + D-gluconate  (intracellular)

15. D-glucose-6-phosphate:NADP+ 1-oxidoreductase, EC 1.1.1.49
   H(+) + 6-O-phosphono-D-glucono-1,5-lactone + NADPH ⇌ NADP(+) + beta-D-glucose 6-phosphate(2-)  (intracellular)
   Genes: SSU1025 or MetaCyc_GJDS_1071_MONOMER

16. alpha-D-Glucose 6-phosphate ketol-isomerase, EC 5.1.3.15, 5.3.1.9
   alpha-D-glucose 6-phosphate(2-) ⇌ beta-D-glucose 6-phosphate(2-)  (intracellular)
   Genes: SSU1836

17. D-glyceraldehyde 3-phosphate:NADP+ oxidoreductase, EC 1.2.1.9
   H2O + NADP(+) + D-glyceraldehyde 3-phosphate ⇌ 2 H(+) + 3-phospho-D-glycerate + NADPH  (intracellular)
   Genes: MetaCyc_GJDS_185_MONOMER

18. D-Fructose 6-phosphate:D-glyceraldehyde-3-phosphate glycolaldehyde transferase, EC 2.2.1.1
   D-xylulose 5-phosphate(2-) + D-erythrose 4-phosphate(2-) ⇌ D-glyceraldehyde 3-phosphate + beta-D-fructofuranose 6-phosphate(2-)  (intracellular)
   Genes: SSU0181 or SSU0182 or SSU1839 or MetaCyc_GJDS_213_MONOMER or MetaCyc_GJDS_214_MONOMER or MetaCyc_GJDS_1891_MONOMER

19. sedoheptulose-7-phosphate:D-glyceraldehyde-3-phosphate glyceronetransferase, EC 2.2.1.2
   D-erythrose 4-phosphate(2-) + beta-D-fructofuranose 6-phosphate(2-) ⇌ sedoheptulose 7-phosphate(2-) + D-glyceraldehyde 3-phosphate  (intracellular)
   Genes: SSU0668

20. D-Xylulose 5-phosphate D-glyceraldehyde-3-phosphate-lyase (adding phosphate; acetyl-phosphate-forming), EC 4.1.2.22, 4.1.2.9
   H2O + acetyl phosphate(2-) + D-glyceraldehyde 3-phosphate ⇌ D-xylulose 5-phosphate(2-) + phosphate  (intracellular)

21. ATP:D-fructose-6-phosphate 1-phosphotransferase, EC 2.7.1.11
   H(+) + D-fructofuranose 1,6-bisphosphate(4-) + ADP ⇌ ATP + beta-D-fructofuranose 6-phosphate(2-)  (intracellular)
   Genes: SSU0494 or MetaCyc_GJDS_550_MONOMER

22. alpha-D-Glucose 6-phosphate ketol-isomerase, EC 5.3.1.9
   beta-D-fructofuranose 6-phosphate(2-) ⇌ alpha-D-glucose 6-phosphate(2-)  (intracellular)
   Genes: SSU1836 or MetaCyc_GJDS_1887_MONOMER

23. D-Fructose-1,6-bisphosphate 1-phosphohydrolase, EC 3.1.3.11
   H2O + D-fructofuranose 1,6-bisphosphate(4-) ⇌ beta-D-fructofuranose 6-phosphate(2-) + phosphate  (intracellular)
   Genes: SSU0494 or MetaCyc_GJDS_1631_MONOMER

24. ADP:D-fructose-6-phosphate 1-phosphotransferase, EC 2.7.1.146
   H(+) + AMP + D-fructofuranose 1,6-bisphosphate(4-) ⇌ ADP + beta-D-fructofuranose 6-phosphate(2-)  (intracellular)
   Genes: SSU0494

25. ATP:(R)-glycerate 2-phosphotransferase, EC 2.7.1.165, 2.7.1.31
   H(+) + 2-phospho-D-glycerate + ADP ⇌ D-glycerate + ATP  (intracellular)
   Genes: MetaCyc_GJDS_1371_MONOMER